One carbon pool by folate in Gardnerella vaginalis
Subsystem of 2702.171 (emmamglass/Gardnerella_Pangenome), a genome-scale metabolic model of Gardnerella vaginalis. It holds 14 reactions and 9 genes.
The model file names no subsystems; reactions are grouped by the subsystem or pathway that their identifiers have in BiGG, VMH, KEGG or MetaCyc, so a group may be only a fragment of its pathway.
The model names genes by KEGG entries, such as lpil:LIP_0154. These are probably homologs, not this organism's own genes.

reaction | equation | compartment | EC | gene rule | PMID
rxn32228_c: 5-Formyltetrahydrofolate Cyclo-Ligase | ATP + 5-Formyltetrahydrofolate → ADP + Phosphate + 5-10-Methenyltetrahydrofolate | cytosol | 6.3.3.2 | lpil:LIP_0154 | -
rxn35246_c: Methenyltetrahydrofolate Cyclohydrolase | H+ + 10-Formyltetrahydrofolate ⇌ 5-10-Methenyltetrahydrofolate + H2O | cytosol | 3.5.4.9 | gva:HMPREF0424_0600 | -
rxn32777_c: Methylenetetrahydrofolate Dehydrogenase (Nadp+) | NADPH + 5-10-Methenyltetrahydrofolate ⇌ NADP + 5-10-Methylenetetrahydrofolate | cytosol | 1.5.1.5 | gva:HMPREF0424_0600 | -
rxn35346_c: 5-Methyltetrahydrofolate:Nad+ Oxidoreductase | NADH + 5-10-Methylenetetrahydrofolate + H+ ⇌ NAD + 5-Methyltetrahydrofolate | cytosol | 1.5.1.20 | gva:HMPREF0424_0933 | -
rxn31870_c: 5,10-methylenetetrahydrofolate reductase (FADH)-(NADP) | NADPH + H+ + 5-10-Methylenetetrahydrofolate ⇌ NADP + 5-Methyltetrahydrofolate | cytosol | 1.5.1.20 | gva:HMPREF0424_0933 | -
rxn35343_c: N2-Formyl-N1-(5-phospho-D-ribosyl)glycinamide formyltransferase | 2 H+ + Tetrahydrofolate + N-Formyl-GAR ⇌ H2O + 5-10-Methenyltetrahydrofolate + GAR | cytosol | 2.1.2.2 | gva:HMPREF0424_1029 | -
rxn30128_c: 10-Formyltetrahydrofolate:L-methionyl-tRNA N-formyltransferase | 10-Formyltetrahydrofolate + L-Methionyl-tRNA ⇌ N-Formylmethionyl-tRNA + H+ + Tetrahydrofolate | cytosol | 2.1.2.9 | tmr:Tmar_0918 or gva:HMPREF0424_0899 or thep:DYI95_004580 | -
rxn31923_c: Formate--Tetrahydrofolate Ligase | ATP + Formate + Tetrahydrofolate ⇌ ADP + Phosphate + 10-Formyltetrahydrofolate | cytosol | 6.3.4.3 | gva:HMPREF0424_1261 | -
rxn12649_c: 5,6,7,8-Tetrahydrofolate:Nadp+ Oxidoreductase | Folate + 2 NADPH + 2 H+ ⇌ 2 NADP + Tetrahydrofolate | cytosol | 1.5.1.3 | gva:HMPREF0424_0405 | -
rxn30104_c: 5,6,7,8-tetrahydrofolate:NADP+ oxidoreductase | NADP + Tetrahydrofolate ⇌ NADPH + H+ + Dihydrofolate | cytosol | 1.5.1.3 | gva:HMPREF0424_0405 | -
rxn01601_c: Dihydrofolate:NAD+ oxidoreductase | NAD + Dihydrofolate ⇌ NADH + H+ + Folate | cytosol | 1.5.1.3 | gva:HMPREF0424_0405 | -
rxn14120_c: 5,6,7,8-Tetrahydrofolate:NAD+ oxidoreductase | 2 NAD + Tetrahydrofolate ⇌ 2 NADH + 2 H+ + Folate | cytosol | 1.5.1.3 | gva:HMPREF0424_0405 | -
rxn01602_c: Dihydrofolate:NADP+ oxidoreductase | NADP + Dihydrofolate ⇌ NADPH + H+ + Folate | cytosol | 1.5.1.3 | gva:HMPREF0424_0405 | -
rxn32434_c: 5,6,7,8-Tetrahydrofolate:NAD+ oxidoreductase | NADH + H+ + Dihydrofolate ⇌ NAD + Tetrahydrofolate | cytosol | 1.5.1.3 | gva:HMPREF0424_0405 | -

Genes: gva:HMPREF0424_0933, tmr:Tmar_0918, gva:HMPREF0424_0899, thep:DYI95_004580, gva:HMPREF0424_1261, gva:HMPREF0424_0405, gva:HMPREF0424_0600, lpil:LIP_0154, gva:HMPREF0424_1029